# Nucleotide metabolism - Sardina pilchardus (sardine)
KEGG pathway spil01232
Organism: Sardina pilchardus (sardine) (Eukaryotes > Animals > Fishes > other Teleostei)
Genes are placed on KEGG's reference pathway by orthology. The organism may not use every step.
Class: Pathway map

## Adenine ribonucleotide degradation, AMP => Urate (module M00958, complete in this genome)
1. AMP => IMP. AMP + H2O <=> IMP + Ammonia (R00181, EC 3.5.4.6). Catalysed by AMP deaminase: ampd2b (134087148), ampd1 (134087751), 134092929, ampd3b (134093929).
2. IMP => Inosine. IMP + H2O <=> Inosine + Orthophosphate (R01126, EC 3.1.3.5). Catalysed by 5'-nucleotidase: nt5c2a (134064138); 5'-nucleotidase: nt5e (134097751).
3. From the substrate of step 1: AMP => Adenosine. AMP + H2O <=> Adenosine + Orthophosphate (R00183, EC 3.1.3.5). Catalysed by 5'-nucleotidase: nt5c2a; 5'-nucleotidase: nt5e.
4. Adenosine => Inosine. Adenosine + H2O <=> Inosine + Ammonia (R01560, EC 3.5.4.4). Catalysed by adenosine deaminase: ada (134087427); purine-nucleoside/S-methyl-5'-thioadenosine phosphorylase / adenosine deaminase: lacc1 (134078082); adenosine deaminase CECR1: ada2b (134061970), 134072346, ada2a (134093558).
5. Inosine <=> Hypoxanthine. Inosine + Orthophosphate <=> Hypoxanthine + alpha-D-Ribose 1-phosphate (R01863, EC 2.4.2.1). Catalysed by purine-nucleoside phosphorylase: 134059437, pnp5a (134059812), pnp4b (134082624), pnp4a (134092864), pnp6 (134093856); purine-nucleoside/S-methyl-5'-thioadenosine phosphorylase / adenosine deaminase: lacc1.
6. Hypoxanthine => Xanthine. Hypoxanthine + NAD+ + H2O <=> Xanthine + NADH + H+ (R01768, EC 1.17.1.4). Catalysed by xanthine dehydrogenase/oxidase: xdh (134067051). Alternatively: Hypoxanthine + Oxygen + H2O <=> Xanthine + Hydrogen peroxide (R01769, EC 1.17.3.2). Catalysed by xanthine dehydrogenase/oxidase: xdh.
7. Xanthine => Urate. Xanthine + NAD+ + H2O <=> Urate + NADH + H+ (R02103, EC 1.17.1.4). Catalysed by xanthine dehydrogenase/oxidase: xdh. Alternatively: Xanthine + H2O + Oxygen <=> Urate + Hydrogen peroxide (R02107, EC 1.17.3.2). Catalysed by xanthine dehydrogenase/oxidase: xdh.

## Pyrimidine deoxyribonucleotide biosynthesis, UDP => dTTP (module M00938, complete in this genome)
1. UDP <=> dUDP. dUDP + Thioredoxin disulfide + H2O <=> Thioredoxin + UDP (R02018, EC 1.17.4.1). Catalysed by ribonucleoside-diphosphate reductase subunit M1: rrm1 (134072161).
2. dUDP <=> dUTP. ATP + dUDP <=> ADP + dUTP (R02331, EC 2.7.4.6). Catalysed by nucleoside-diphosphate kinase: nme2a (134069908), nme3 (134076552), nme4 (134076669), 134077055, nme6 (134098226), nme7 (134102137); adenylate/nucleoside-diphosphate kinase: ak9 (134098379).
3. dUTP => dUMP. dUTP + H2O <=> dUMP + Diphosphate (R02100, EC 3.6.1.23). Catalysed by dUTP diphosphatase: dut (134095377).
4. dUMP => dTMP. dUMP + 5,10-Methylenetetrahydrofolate <=> Dihydrofolate + dTMP (R02101, EC 2.1.1.45). Catalysed by thymidylate synthase: tyms (134065928).
5. dTMP => dTDP. ATP + dTMP <=> ADP + dTDP (R02094, EC 2.7.4.9). Catalysed by dTMP kinase: dtymk (134058309).
6. dTDP <=> dTTP. ATP + dTDP <=> ADP + dTTP (R02093, EC 2.7.4.6). Catalysed by nucleoside-diphosphate kinase: nme2a, nme3, nme4, 134077055, nme6, nme7; adenylate/nucleoside-diphosphate kinase: ak9.

## Adenine ribonucleotide biosynthesis, IMP => ADP,ATP (module M00049, complete in this genome)
1. IMP => N6-(1,2-Dicarboxyethyl)-AMP. GTP + IMP + L-Aspartate <=> GDP + Orthophosphate + N6-(1,2-Dicarboxyethyl)-AMP (R01135, EC 6.3.4.4). Catalysed by adenylosuccinate synthase: adss2 (134064160), adss1 (134067548), adss2l (134080319), 134097967.
2. N6-(1,2-Dicarboxyethyl)-AMP => AMP. N6-(1,2-Dicarboxyethyl)-AMP <=> Fumarate + AMP (R01083, EC 4.3.2.2). Catalysed by adenylosuccinate lyase: adsl (134076485).
3. AMP <=> ADP. ATP + AMP <=> 2 ADP (R00127, EC 2.7.4.3). Catalysed by adenylate kinase: ak7b (134067546), ak5 (134070942), ak2 (134072167), ak5l (134088354), ak8 (134089479), ak1 (134101026), ak4 (134101964); adenylate kinase: ak6 (134088477); adenylate/nucleoside-diphosphate kinase: ak9. Alternatively: Nucleoside triphosphate + AMP <=> NDP + ADP (R00333, EC 2.7.4.10). Catalysed by nucleoside-triphosphate--adenylate kinase: ak3 (134101525).
4. ADP <=> ATP. ATP + NDP <=> ADP + Nucleoside triphosphate (R00331, EC 2.7.4.6). Catalysed by nucleoside-diphosphate kinase: nme2a, nme3, nme4, 134077055, nme6, nme7; adenylate/nucleoside-diphosphate kinase: ak9.

## Guanine ribonucleotide biosynthesis, IMP => GDP,GTP (module M00050, complete in this genome)
1. IMP => Xanthosine 5'-phosphate. IMP + NAD+ + H2O <=> Xanthosine 5'-phosphate + NADH + H+ (R01130, EC 1.1.1.205). Catalysed by IMP dehydrogenase: impdh1b (134061959), impdh2 (134087525), impdh1a (134093512).
2. Xanthosine 5'-phosphate => GMP. ATP + Xanthosine 5'-phosphate + Ammonia <=> AMP + Diphosphate + GMP (R01230, EC 6.3.5.2). Catalysed by GMP synthase (glutamine-hydrolysing): gmps (134099415). Alternatively: ATP + Xanthosine 5'-phosphate + L-Glutamine + H2O <=> AMP + Diphosphate + GMP + L-Glutamate (R01231, EC 6.3.5.2). Catalysed by GMP synthase (glutamine-hydrolysing): gmps.
3. GMP <=> GDP. ATP + GMP <=> ADP + GDP (R00332, EC 2.7.4.8). Catalysed by guanylate kinase: 134102437, 134102438.
4. GDP <=> GTP. ATP + GDP <=> ADP + GTP (R00330, EC 2.7.4.6). Catalysed by nucleoside-diphosphate kinase: nme2a, nme3, nme4, 134077055, nme6, nme7; adenylate/nucleoside-diphosphate kinase: ak9.

## Pyrimidine ribonucleotide biosynthesis, UMP => UDP/UTP,CDP/CTP (module M00052, complete in this genome)
1. UMP <=> UDP. ATP + UMP <=> ADP + UDP (R00158, EC 2.7.4.14). Catalysed by UMP-CMP kinase: cmpk1 (134070380).
2. UDP <=> UTP. ATP + UDP <=> ADP + UTP (R00156, EC 2.7.4.6). Catalysed by nucleoside-diphosphate kinase: nme2a, nme3, nme4, 134077055, nme6, nme7; adenylate/nucleoside-diphosphate kinase: ak9.
3. UTP => CTP. ATP + UTP + Ammonia <=> ADP + Orthophosphate + CTP (R00571, EC 6.3.4.2). Catalysed by CTP synthase: ctps1a (134072747), ctps1b (134083124). Alternatively: ATP + UTP + L-Glutamine + H2O <=> ADP + Orthophosphate + CTP + L-Glutamate (R00573, EC 6.3.4.2). Catalysed by CTP synthase: ctps1a, ctps1b.
4. CTP <=> CDP. ATP + CDP <=> ADP + CTP (R00570, EC 2.7.4.6). Catalysed by nucleoside-diphosphate kinase: nme2a, nme3, nme4, 134077055, nme6, nme7; adenylate/nucleoside-diphosphate kinase: ak9.

## Guanine ribonucleotide degradation, GMP => Urate (module M00959, complete in this genome)
1. GMP => Guanosine. GMP + H2O <=> Guanosine + Orthophosphate (R01227, EC 3.1.3.5). Catalysed by 5'-nucleotidase: nt5c2a; 5'-nucleotidase: nt5e.
2. Guanosine <=> Guanine. Guanosine + Orthophosphate <=> Guanine + alpha-D-Ribose 1-phosphate (R02147, EC 2.4.2.1). Catalysed by purine-nucleoside phosphorylase: 134059437, pnp5a, pnp4b, pnp4a, pnp6; purine-nucleoside/S-methyl-5'-thioadenosine phosphorylase / adenosine deaminase: lacc1.
3. Guanine => Xanthine. Guanine + H2O <=> Xanthine + Ammonia (R01676, EC 3.5.4.3). Catalysed by guanine deaminase: gda (134088492).
4. Xanthine => Urate. Reaction R02103 (xdh), as in step 7 of module M00958. Alternatively: Reaction R02107 (xdh), as in step 7 of module M00958.

## Deoxyribonucleotide biosynthesis, ADP/GDP/CDP/UDP => dATP/dGTP/dCTP/dUTP (module M00053, partly present)
1. ADP => dADP. dADP + Thioredoxin disulfide + H2O <=> Thioredoxin + ADP (R02017, EC 1.17.4.1). Catalysed by ribonucleoside-diphosphate reductase subunit M1: rrm1.
2. dADP <=> dATP. ATP + dADP <=> ADP + dATP (R01137, EC 2.7.4.6). Catalysed by nucleoside-diphosphate kinase: nme2a, nme3, nme4, 134077055, nme6, nme7; adenylate/nucleoside-diphosphate kinase: ak9.
3. New starting compound: GDP => dGDP. dGDP + Thioredoxin disulfide + H2O <=> GDP + Thioredoxin (R02019, EC 1.17.4.1). Catalysed by ribonucleoside-diphosphate reductase subunit M1: rrm1.
4. dGDP <=> dGTP. ATP + dGDP <=> ADP + dGTP (R01857, EC 2.7.4.6). Catalysed by nucleoside-diphosphate kinase: nme2a, nme3, nme4, 134077055, nme6, nme7; adenylate/nucleoside-diphosphate kinase: ak9.
5. New starting compound: CDP => dCDP. dCDP + Thioredoxin disulfide + H2O <=> Thioredoxin + CDP (R02024, EC 1.17.4.1). Catalysed by ribonucleoside-diphosphate reductase subunit M1: rrm1.
6. dCDP <=> dCTP. ATP + dCDP <=> ADP + dCTP (R02326, EC 2.7.4.6). Catalysed by nucleoside-diphosphate kinase: nme2a, nme3, nme4, 134077055, nme6, nme7; adenylate/nucleoside-diphosphate kinase: ak9.
7. New starting compound: UDP <=> dUDP. Reaction R02018 (rrm1), as in step 1 of module M00938.
8. dUDP <=> dUTP. Reaction R02331 (nme2a, nme3, nme4, 134077055, nme6, nme7, ak9), as in step 2 of module M00938.

## Further reactions
  ADP => AMP. ADP + H2O <=> AMP + Orthophosphate (R00122, EC 3.6.1.5). Catalysed by apyrase: entpd1 (134062126), entpd3 (134082215), entpd8 (134092974).
  Adenine <=> AMP. AMP + Diphosphate <=> Adenine + 5-Phospho-alpha-D-ribose 1-diphosphate (R00190, EC 2.4.2.7). Catalysed by adenine phosphoribosyltransferase: aprt (134095888).
  Hypoxanthine => IMP. IMP + Diphosphate <=> Hypoxanthine + 5-Phospho-alpha-D-ribose 1-diphosphate (R01132, EC 2.4.2.8). Catalysed by hypoxanthine phosphoribosyltransferase: hprt1 (134069239), hprt1l (134093703).
  GDP => GMP. GDP + H2O <=> GMP + Orthophosphate (R00328, EC 3.6.1.5, 3.6.1.6). Catalysed by apyrase: entpd1, entpd3, entpd8; soluble calcium-activated nucleotidase 1: cant1a (134076466); ectonucleoside triphosphate diphosphohydrolase 4: entpd4 (134088559).
  GMP => IMP. IMP + Ammonia + NADP+ <=> GMP + NADPH + H+ (R01134, EC 1.7.1.7). Catalysed by GMP reductase: gmpr2 (134060568), gmpr (134072985).
  Deoxyguanosine => dGMP. ATP + Deoxyguanosine <=> ADP + dGMP (R01967, EC 2.7.1.113). Catalysed by deoxycitidine/deoxyadenosine/deoxyguanosine kinase: zgc:110540 (134079553), dck (134100764); deoxyguanosine kinase: dguok (134089238).
  dGMP => Deoxyguanosine. dGMP + H2O <=> Deoxyguanosine + Orthophosphate (R01968, EC 3.1.3.5, 3.1.3.89). Catalysed by 5'-nucleotidase: nt5c2a; 5'-deoxynucleotidase: hddc2 (134097644); 5'-nucleotidase: nt5e.
  Deoxyguanosine <=> Guanine. Deoxyguanosine + Orthophosphate <=> Guanine + 2-Deoxy-D-ribose 1-phosphate (R01969, EC 2.4.2.1). Catalysed by purine-nucleoside phosphorylase: 134059437, pnp5a, pnp4b, pnp4a, pnp6.
  Guanine => GMP. GMP + Diphosphate <=> Guanine + 5-Phospho-alpha-D-ribose 1-diphosphate (R01229, EC 2.4.2.8). Catalysed by hypoxanthine phosphoribosyltransferase: hprt1, hprt1l.
  dGMP <=> dGDP. ATP + dGMP <=> ADP + dGDP (R02090, EC 2.7.4.8). Catalysed by guanylate kinase: 134102437, 134102438.
  CDP => CMP. CDP + H2O <=> CMP + Orthophosphate (R00514, EC 3.6.1.5). Catalysed by apyrase: entpd1, entpd3, entpd8.
  UMP => Uridine. UMP + H2O <=> Uridine + Orthophosphate (R00963, EC 3.1.3.5). Catalysed by 5'-nucleotidase: nt5c2a; 5'-nucleotidase: nt5e.
  Uridine => UMP. ATP + Uridine <=> ADP + UMP (R00964, EC 2.7.1.48). Catalysed by uridine kinase: uck2b (134070511), uckl1a (134086899), uckl1b (134087298), si:ch211-243j20.2 (134097690), uck1 (134101158), uck2a (134102653).
  Uridine => UMP. GTP + Uridine <=> GDP + UMP (R00968, EC 2.7.1.48). Catalysed by uridine kinase: uck2b, uckl1a, uckl1b, si:ch211-243j20.2, uck1, uck2a.
  Uridine <=> Uracil. Uridine + Orthophosphate <=> Uracil + alpha-D-Ribose 1-phosphate (R01876, EC 2.4.2.3). Catalysed by uridine phosphorylase: upp1 (134076435), upp2 (134078246).
  CMP => Cytidine. CMP + H2O <=> Cytidine + Orthophosphate (R00511, EC 3.1.3.5). Catalysed by 5'-nucleotidase: nt5c2a; 5'-nucleotidase: nt5e.
  Cytidine => CMP. ATP + Cytidine <=> ADP + CMP (R00513, EC 2.7.1.48). Catalysed by uridine kinase: uck2b, uckl1a, uckl1b, si:ch211-243j20.2, uck1, uck2a.
  CMP <=> CDP. ATP + CMP <=> ADP + CDP (R00512, EC 2.7.4.14). Catalysed by UMP-CMP kinase: cmpk1.
  Cytidine => CMP. GTP + Cytidine <=> GDP + CMP (R00517, EC 2.7.1.48). Catalysed by uridine kinase: uck2b, uckl1a, uckl1b, si:ch211-243j20.2, uck1, uck2a.
  Cytidine => Uridine. Cytidine + H2O <=> Uridine + Ammonia (R01878, EC 3.5.4.5). Catalysed by cytidine deaminase: zgc:103586 (134059761), cdab (134092510).
  dCMP => dUMP. dCMP + H2O <=> dUMP + Ammonia (R01663, EC 3.5.4.12). Catalysed by dCMP deaminase: dctd (134101124).
  dUMP => dUDP. ATP + dUMP <=> ADP + dUDP (R02098, EC 2.7.4.9). Catalysed by dTMP kinase: dtymk.
  dUMP => Deoxyuridine. dUMP + H2O <=> Deoxyuridine + Orthophosphate (R02102, EC 3.1.3.5, 3.1.3.89). Catalysed by 5'-nucleotidase: nt5c2a; 5'-deoxynucleotidase: hddc2; 5'-nucleotidase: nt5e.
  Deoxyuridine => dUMP. ATP + Deoxyuridine <=> ADP + dUMP (R02099, EC 2.7.1.21). Catalysed by thymidine kinase: tk1 (134073095), tk2 (134095394).
  dCMP => Deoxycytidine. dCMP + H2O <=> Deoxycytidine + Orthophosphate (R01664, EC 3.1.3.5, 3.1.3.89). Catalysed by 5'-nucleotidase: nt5c2a; 5'-deoxynucleotidase: hddc2; 5'-nucleotidase: nt5e.
  Deoxycytidine => dCMP. ATP + Deoxycytidine <=> ADP + dCMP (R01666, EC 2.7.1.74). Catalysed by deoxycitidine/deoxyadenosine/deoxyguanosine kinase: zgc:110540, dck.
  dCMP <=> dCDP. ATP + dCMP <=> ADP + dCDP (R01665, EC 2.7.4.14). Catalysed by UMP-CMP kinase: cmpk1.
  Deoxycytidine => Deoxyuridine. Deoxycytidine + H2O <=> Deoxyuridine + Ammonia (R02485, EC 3.5.4.5). Catalysed by cytidine deaminase: zgc:103586, cdab.
  dTMP => Thymidine. dTMP + H2O <=> Thymidine + Orthophosphate (R01569, EC 3.1.3.5, 3.1.3.89). Catalysed by 5'-nucleotidase: nt5c2a; 5'-deoxynucleotidase: hddc2; 5'-nucleotidase: nt5e.
  Thymidine => dTMP. ATP + Thymidine <=> ADP + dTMP (R01567, EC 2.7.1.21). Catalysed by thymidine kinase: tk1, tk2.
  Thymidine <=> Thymine. Thymidine + Orthophosphate <=> Thymine + 2-Deoxy-D-ribose 1-phosphate (R01570, EC 2.4.2.4). Catalysed by thymidine phosphorylase: tymp (134061940).
  dTDP => dTMP. dTDP + H2O <=> dTMP + Orthophosphate (R02092, EC 3.6.1.5). Catalysed by apyrase: entpd1, entpd3, entpd8.
  dTTP => dTDP. dTTP + H2O <=> dTDP + Orthophosphate (R02095, EC 3.6.1.5). Catalysed by apyrase: entpd1, entpd3, entpd8.
  dTTP => dTMP. dTTP + H2O <=> dTMP + Diphosphate (R11323, EC 3.6.1.9, 3.6.1.-). Catalysed by ectonucleotide pyrophosphatase/phosphodiesterase family member 1/3: 134073167, enpp1 (134098027); putative bifunctional nucleoside triphosphate pyrophosphatase / methyltransferase: asmtl (134078360).
  Adenosine <=> AMP. ATP + Adenosine <=> ADP + AMP (R00185, EC 2.7.1.20). Catalysed by adenosine kinase: adka (134063726), adkb (134070303).
  Adenosine <=> Adenine. Adenosine + Orthophosphate <=> Adenine + alpha-D-Ribose 1-phosphate (R01561, EC 2.4.2.1). Catalysed by purine-nucleoside phosphorylase: 134059437, pnp5a, pnp4b, pnp4a, pnp6; purine-nucleoside/S-methyl-5'-thioadenosine phosphorylase / adenosine deaminase: lacc1.
  Xanthine => Xanthosine 5'-phosphate. Xanthosine 5'-phosphate + Diphosphate <=> Xanthine + 5-Phospho-alpha-D-ribose 1-diphosphate (R02142, EC 2.4.2.8). Catalysed by hypoxanthine phosphoribosyltransferase: hprt1, hprt1l.
  Xanthosine 5'-phosphate => Xanthosine. Xanthosine 5'-phosphate + H2O <=> Xanthosine + Orthophosphate (R02719, EC 3.1.3.5). Catalysed by 5'-nucleotidase: nt5c2a; 5'-nucleotidase: nt5e.
  Xanthosine <=> Xanthine. Xanthosine + Orthophosphate <=> Xanthine + alpha-D-Ribose 1-phosphate (R02297, EC 2.4.2.1). Catalysed by purine-nucleoside phosphorylase: 134059437, pnp5a, pnp4b, pnp4a, pnp6.
  ATP => ADP. ATP + H2O <=> ADP + Orthophosphate (R00086, EC 3.6.1.15, 3.6.1.5, 3.6.1.-). Catalysed by adenosinetriphosphatase: 134089070, entpd2b (134101123); apyrase: entpd1, entpd3, entpd8; nucleoside-triphosphatase: ntpcr (134064179).
  ATP => AMP. ATP + H2O <=> AMP + Diphosphate (R00087, EC 3.6.1.9). Catalysed by ectonucleotide pyrophosphatase/phosphodiesterase family member 1/3: 134073167, enpp1.
  GTP => GDP. GTP + H2O <=> GDP + Orthophosphate (R00335, EC 3.6.1.5). Catalysed by apyrase: entpd1, entpd3, entpd8.
  GTP => GMP. GTP + H2O <=> GMP + Diphosphate (R00426, EC 3.6.1.9). Catalysed by ectonucleotide pyrophosphatase/phosphodiesterase family member 1/3: 134073167, enpp1.
  UTP => UDP. UTP + H2O <=> UDP + Orthophosphate (R00159, EC 3.6.1.5). Catalysed by apyrase: entpd1, entpd3, entpd8.
  UTP => UMP. UTP + H2O <=> UMP + Diphosphate (R00662, EC 3.6.1.9, 3.6.1.-). Catalysed by ectonucleotide pyrophosphatase/phosphodiesterase family member 1/3: 134073167, enpp1; putative bifunctional nucleoside triphosphate pyrophosphatase / methyltransferase: asmtl.
  CTP => CMP. CTP + H2O <=> CMP + Diphosphate (R00515, EC 3.6.1.9, 3.6.1.-). Catalysed by ectonucleotide pyrophosphatase/phosphodiesterase family member 1/3: 134073167, enpp1; putative bifunctional nucleoside triphosphate pyrophosphatase / methyltransferase: asmtl.
  CTP => CDP. CTP + H2O <=> CDP + Orthophosphate (R00569, EC 3.6.1.5). Catalysed by apyrase: entpd1, entpd3, entpd8.
  XTP => Xanthosine 5'-phosphate. XTP + H2O <=> Xanthosine 5'-phosphate + Diphosphate (R02720, EC 3.6.1.66). Catalysed by XTP/dITP diphosphohydrolase: itpa (134101935), 134102361.
  dIDP <=> dITP. ATP + dIDP <=> ADP + dITP (R03530, EC 2.7.4.6). Catalysed by nucleoside-diphosphate kinase: nme2a, nme3, nme4, 134077055, nme6, nme7; adenylate/nucleoside-diphosphate kinase: ak9.
  dITP => 2'-Deoxyinosine 5'-phosphate. dITP + H2O <=> 2'-Deoxyinosine 5'-phosphate + Diphosphate (R03531, EC 3.6.1.66). Catalysed by XTP/dITP diphosphohydrolase: itpa, 134102361.
  2'-Deoxyinosine 5'-phosphate => Deoxyinosine. 2'-Deoxyinosine 5'-phosphate + H2O <=> Deoxyinosine + Orthophosphate (R12958, EC 3.1.3.5, 3.1.3.89). Catalysed by 5'-nucleotidase: nt5c2a; 5'-deoxynucleotidase: hddc2; 5'-nucleotidase: nt5e.
  Deoxyinosine <=> Hypoxanthine. Deoxyinosine + Orthophosphate <=> Hypoxanthine + 2-Deoxy-D-ribose 1-phosphate (R02748, EC 2.4.2.1). Catalysed by purine-nucleoside phosphorylase: 134059437, pnp5a, pnp4b, pnp4a, pnp6.
  dIDP => 2'-Deoxyinosine 5'-phosphate. dIDP + H2O <=> 2'-Deoxyinosine 5'-phosphate + Orthophosphate (R10235, EC 3.6.1.64). Catalysed by U8 snoRNA-decapping enzyme: zgc:103759 (134087312).
  ITP => IDP. ITP + H2O <=> IDP + Orthophosphate (R00719, EC 3.6.1.5). Catalysed by apyrase: entpd1, entpd3, entpd8.
  IDP <=> ITP. ATP + IDP <=> ADP + ITP (R00722, EC 2.7.4.6). Catalysed by nucleoside-diphosphate kinase: nme2a, nme3, nme4, 134077055, nme6, nme7; adenylate/nucleoside-diphosphate kinase: ak9.
  IDP => IMP. IDP + H2O <=> IMP + Orthophosphate (R00961, EC 3.6.1.5, 3.6.1.6, 3.6.1.64). Catalysed by apyrase: entpd1, entpd3, entpd8; soluble calcium-activated nucleotidase 1: cant1a; ectonucleoside triphosphate diphosphohydrolase 4: entpd4; U8 snoRNA-decapping enzyme: zgc:103759.
  dAMP <=> dADP. ATP + dAMP <=> ADP + dADP (R01547, EC 2.7.4.3). Catalysed by adenylate kinase: ak7b, ak5, ak2, ak5l, ak8, ak1, ak4; adenylate kinase: ak6; adenylate/nucleoside-diphosphate kinase: ak9.
  dAMP => Deoxyadenosine. dAMP + H2O <=> Deoxyadenosine + Orthophosphate (R02088, EC 3.1.3.5, 3.1.3.89). Catalysed by 5'-nucleotidase: nt5c2a; 5'-deoxynucleotidase: hddc2; 5'-nucleotidase: nt5e.
  Deoxyadenosine => dAMP. ATP + Deoxyadenosine <=> ADP + dAMP (R02089, EC 2.7.1.76). Catalysed by deoxycitidine/deoxyadenosine/deoxyguanosine kinase: zgc:110540, dck.
  Deoxyadenosine => Deoxyinosine. Deoxyadenosine + H2O <=> Deoxyinosine + Ammonia (R02556, EC 3.5.4.4). Catalysed by adenosine deaminase: ada; adenosine deaminase CECR1: ada2b, 134072346, ada2a.
  Deoxyadenosine <=> Adenine. Deoxyadenosine + Orthophosphate <=> Adenine + 2-Deoxy-D-ribose 1-phosphate (R02557, EC 2.4.2.1). Catalysed by purine-nucleoside phosphorylase: 134059437, pnp5a, pnp4b, pnp4a, pnp6.

## Modules complete in this genome
  Adenine ribonucleotide biosynthesis, IMP => ADP,ATP (M00049)
  Guanine ribonucleotide biosynthesis, IMP => GDP,GTP (M00050)
  Pyrimidine ribonucleotide biosynthesis, UMP => UDP/UTP,CDP/CTP (M00052)
  Pyrimidine deoxyribonucleotide biosynthesis, UDP => dTTP (M00938)
  Guanine ribonucleotide degradation, GMP => Urate (M00959)
  Adenine ribonucleotide degradation, AMP => Urate (M00958)
